A KEGG organism pathway
Organism: Helicobacter pylori 2018 (Prokaryotes > Bacteria > Campylobacterota > Helicobacter)
The steps and any description are KEGG's general ones. This genome's genes are matched to them by orthology.

## Reaction sequence 1 (genes listed for only part of it)
(1) L-Aspartate => 4-Phospho-L-aspartate. ATP + L-Aspartate <=> ADP + 4-Phospho-L-aspartate (R00480, EC 2.7.2.4). Catalysed by aspartate kinase: lysC (hp2018_1188).
(2) 4-Phospho-L-aspartate => L-Aspartate 4-semialdehyde. L-Aspartate 4-semialdehyde + Orthophosphate + NADP+ <=> 4-Phospho-L-aspartate + NADPH + H+ (R02291, EC 1.2.1.11). Catalysed by aspartate-semialdehyde dehydrogenase: hp2018_1151.
(3) L-Aspartate 4-semialdehyde => (2S,4S)-4-Hydroxy-2,3,4,5-tetrahydrodipicolinate. L-Aspartate 4-semialdehyde + Pyruvate <=> (2S,4S)-4-Hydroxy-2,3,4,5-tetrahydrodipicolinate + H2O (R10147, EC 4.3.3.7). Catalysed by 4-hydroxy-tetrahydrodipicolinate synthase: dapA (hp2018_0440).
(4) (2S,4S)-4-Hydroxy-2,3,4,5-tetrahydrodipicolinate => 2,3,4,5-Tetrahydrodipicolinate. 2,3,4,5-Tetrahydrodipicolinate + NAD+ + H2O <=> (2S,4S)-4-Hydroxy-2,3,4,5-tetrahydrodipicolinate + NADH + H+ (R04198, EC 1.17.1.8). Catalysed by 4-hydroxy-tetrahydrodipicolinate reductase: dapB (hp2018_0489). Alternatively: 2,3,4,5-Tetrahydrodipicolinate + NADP+ + H2O <=> (2S,4S)-4-Hydroxy-2,3,4,5-tetrahydrodipicolinate + NADPH + H+ (R04199, EC 1.17.1.8). Catalysed by 4-hydroxy-tetrahydrodipicolinate reductase: dapB.
(5) 2,3,4,5-Tetrahydrodipicolinate => N-Succinyl-2-L-amino-6-oxoheptanedioate. Succinyl-CoA + 2,3,4,5-Tetrahydrodipicolinate + H2O <=> CoA + N-Succinyl-2-L-amino-6-oxoheptanedioate (R04365, EC 2.3.1.117). Catalysed by 2,3,4,5-tetrahydropyridine-2,6-dicarboxylate N-succinyltransferase: hp2018_0615.
(6) N-Succinyl-2-L-amino-6-oxoheptanedioate <=> N-Succinyl-LL-2,6-diaminoheptanedioate. Reaction R04475. No gene is listed for this step.
(7) N-Succinyl-LL-2,6-diaminoheptanedioate => LL-2,6-Diaminoheptanedioate. N-Succinyl-LL-2,6-diaminoheptanedioate + H2O <=> Succinate + LL-2,6-Diaminoheptanedioate (R02734, EC 3.5.1.18). Catalysed by succinyl-diaminopimelate desuccinylase: dapE (hp2018_0220).
(8) LL-2,6-Diaminoheptanedioate <=> meso-2,6-Diaminoheptanedioate (R02735, EC 5.1.1.7). Catalysed by diaminopimelate epimerase: dapF (hp2018_0552).
(9) meso-2,6-Diaminoheptanedioate => L-Lysine. meso-2,6-Diaminoheptanedioate <=> L-Lysine + CO2 (R00451, EC 4.1.1.20). Catalysed by diaminopimelate decarboxylase: hp2018_0300.

## Further reactions
  meso-2,6-Diaminoheptanedioate => UDP-N-acetylmuramoyl-L-alanyl-gamma-D-glutamyl-meso-2,6-diaminopimelate. ATP + UDP-N-acetylmuramoyl-L-alanyl-D-glutamate + meso-2,6-Diaminoheptanedioate <=> ADP + Orthophosphate + UDP-N-acetylmuramoyl-L-alanyl-gamma-D-glutamyl-meso-2,6-diaminopimelate (R02788, EC 6.3.2.13). Catalysed by UDP-N-acetylmuramoyl-L-alanyl-D-glutamate--2,6-diaminopimelate ligase: murE2 (hp2018_1430).
  UDP-N-acetylmuramoyl-L-alanyl-gamma-D-glutamyl-meso-2,6-diaminopimelate => UDP-N-acetylmuramoyl-L-alanyl-D-glutamyl-6-carboxy-L-lysyl-D-alanyl-D-alanine. ATP + UDP-N-acetylmuramoyl-L-alanyl-gamma-D-glutamyl-meso-2,6-diaminopimelate + D-Alanyl-D-alanine <=> ADP + Orthophosphate + UDP-N-acetylmuramoyl-L-alanyl-D-glutamyl-6-carboxy-L-lysyl-D-alanyl-D-alanine (R04617, EC 6.3.2.10). Catalysed by UDP-N-acetylmuramoyl-tripeptide--D-alanyl-D-alanine ligase: murE1 (hp2018_0723).
  L-Homoserine <=> L-Aspartate 4-semialdehyde. L-Homoserine + NAD+ <=> L-Aspartate 4-semialdehyde + NADH + H+ (R01773, EC 1.1.1.3). Catalysed by homoserine dehydrogenase: metL (hp2018_0806).
  L-Homoserine <=> L-Aspartate 4-semialdehyde. L-Homoserine + NADP+ <=> L-Aspartate 4-semialdehyde + NADPH + H+ (R01775, EC 1.1.1.3). Catalysed by homoserine dehydrogenase: metL.

Name of this pathway: Lysine biosynthesis - Helicobacter pylori 2018
KEGG pathway hpw00300
Class: Metabolism > Amino acid metabolism
